Arginine and proline metabolism in Komagataella phaffii GS115
Subsystem of modelPP_Amylase (edkerk/pcSecYeastSpecies), a genome-scale metabolic model of Komagataella phaffii GS115. It holds 7 reactions.
The model file names no subsystems; reactions are grouped by the subsystem or pathway that their identifiers have in BiGG, VMH, KEGG or MetaCyc, so a group may be only a fragment of its pathway.

1. N-acetylputrescine: oxygen oxireductase (deaminating) (APRTO2), EC 1.4.3.4
   H2O + Oxygen + N-Acetylputrescine -> Ammonium + H2O2 + N4-Acetylaminobutanal  (cytoplasm)

2. N4-Acetylaminobutanal:NAD+ oxidoreductase (NABTNO), EC 1.2.1.3
   H2O + NAD+ + N4-Acetylaminobutanal -> 2 H+ + NADH + 4-Acetamidobutanoate  (cytoplasm)

3. carbamoyl-phosphate synthase (glutamine-hydrolysing), nuclear (CBPSn), EC 6.3.5.5
   2 ATP + H2O + Bicarbonate + L-Glutamine -> 2 ADP + 2 H+ + Phosphate + L-Glutamate + Carbamoyl phosphate  (nucleus)

4. Spermidine acetyltransferase (SPMDAT1), EC 2.3.1.57
   Acetyl-CoA + Spermidine -> H+ + CoA + N1-Acetylspermidine  (cytoplasm)

5. methylthioadenosine nucleosidase (MTAN), EC 3.2.2.16, 3.2.2.9
   H2O + 5-Methylthioadenosine -> Adenine + 5-Methylthio-D-ribose  (cytoplasm)

6. 5-methylthioribose kinase (MTRK), EC 2.7.1.100
   ATP + 5-Methylthio-D-ribose <-> H+ + ADP + 5-Methylthio-5-deoxy-D-ribose 1-phosphate  (cytoplasm)

7. L-Proline,2-oxoglutarate:oxygen oxidoreductase (4-hydroxylating) (ER) (PROAKGOX1r), EC 1.14.11, 1.14.11.2
   2-Oxoglutarate + Oxygen + L-Proline <-> CO2 + Succinate + trans-4-Hydroxy-L-proline  (cytoplasm)